28080.85 (emmamglass/PATHGENN): Folate biosynthesis
Organism: Campylobacter upsaliensis
14 reactions and 15 genes.
The model file names no subsystems; reactions are grouped by the subsystem or pathway that their identifiers have in BiGG, VMH, KEGG or MetaCyc, so a group may be only a fragment of its pathway.
Identifiers like cux:CUP3940_1354 are KEGG genes, often of other species, which seem to stand in for this genome's matching genes.

1. Gtp 8,9-Hydrolase, EC 3.5.4.16
   H2O + GTP => Formamidopyrimidine nucleoside triphosphate + H+  (cytosol)
   Genes: cux:CUP3940_1354 or wsu:WS2117 or cux:CUP3940_0952

2. Formamidopyrimidine Nucleoside Triphosphate Amidohydrolase, EC 3.5.4.16
   H2O + Formamidopyrimidine nucleoside triphosphate <=> 2,5-Diaminopyrimidine nucleoside triphosphate + Formate + H+  (cytosol)
   Genes: cux:CUP3940_1354 or wsu:WS2117 or cux:CUP3940_0952

3. 2,5-Diaminopyrimidine Nucleoside Triphosphate Mutase, EC 3.5.4.16
   2,5-Diaminopyrimidine nucleoside triphosphate <=> 2,5-Diamino-6-(5'-triphosphoryl-3',4'-trihydroxy-2'-oxopentyl)- amino-4-oxopyrimidine  (cytosol)
   Genes: cux:CUP3940_1354 or wsu:WS2117 or cux:CUP3940_0952

4. 2-Amino-4-Hydroxy-6-(Erythro-1,2,3-Trihydroxypropyl) Dihydropteridine Triphosphate Hydrolase, EC 3.5.4.16
   2,5-Diamino-6-(5'-triphosphoryl-3',4'-trihydroxy-2'-oxopentyl)- amino-4-oxopyrimidine => 7,8-Dihydroneopterin 3'-triphosphate + H2O  (cytosol)
   Genes: cux:CUP3940_1354 or wsu:WS2117 or cux:CUP3940_0952

5. 2-Amino-4-Hydroxy-6-(Erythro-1,2,3-Trihydroxypropyl) Dihydropteridine Triphosphate Phosphohydrolase (Alkaline Optimum), EC 3.1.3.1
   3 H2O + 7,8-Dihydroneopterin 3'-triphosphate => 3 Phosphate + 2 H+ + Dihydroneopterin  (cytosol)
   Genes: llm:llmg_1854

6. Dihydroneopterin Aldolase, EC 4.1.2.25
   Dihydroneopterin <=> Glycolaldehyde + 6-hydroxymethyl dihydropterin  (cytosol)
   Genes: cux:CUP3940_0930

7. 2-Amino-4-hydroxy-6-hydroxymethyl-7,8-dihydropteridine:4-, EC 2.5.1.15
   6-hydroxymethyl dihydropterin + ABEE <=> H2O + Dihydropteroate  (cytosol)
   Genes: cux:CUP3940_0583

8. 7,8-dihydrofolate synthetase, EC 6.3.2.12, 6.3.2.17
   ATP + L-Glutamate + Dihydropteroate => Dihydrofolate + ADP + Phosphate + H+  (cytosol)
   Genes: cux:CUP3940_0595

9. 2-amino-4-hydroxy-6-hydroxymethyldihydropteridine diphosphokinase, EC 2.7.6.3
   ATP + 6-hydroxymethyl dihydropterin <=> AMP + 2 H+ + 2-Amino-4-hydroxy-6-hydroxymethyl-7-8-dihydropteridinediphosphate  (cytosol)
   Genes: mfv:Mfer_0488 or chv:CHELV3228_1258 or nmr:Nmar_1571

10. (2-amino-4-hydroxy-7,8-dihydropteridin-6-yl)methyl-diphosphate:4-aminobenzoate 2-amino-4-hydroxydihydropteridine-6-methenyltransferase, EC 2.5.1.15
   ABEE + 2-Amino-4-hydroxy-6-hydroxymethyl-7-8-dihydropteridinediphosphate => Dihydropteroate + PPi  (cytosol)
   Genes: cux:CUP3940_0583

11. 2-Amino-4-Hydroxy-6-(Erythro-1,2,3-Trihydroxypropyl) Dihydropteridine Triphosphate Lyase, EC 4.2.3.12
   7,8-Dihydroneopterin 3'-triphosphate <=> Triphosphate + 6-Pyruvoyltetrahydropterin  (cytosol)
   Genes: cux:CUP3940_0349

12. 7,8-Dihydroneopterin 3'-Triphosphate Acetaldehyde-Lyase (6-Carboxy-5,6,7,8-Tetrahydropterin And Triphosphate-Forming), EC 4.1.2.50
   H2O + 7,8-Dihydroneopterin 3'-triphosphate <=> 2-amino-4-oxo-3,4,5,6,7,8-hexahydropteridine-6-carboxylate + H+ + Acetaldehyde + Triphosphate  (cytosol)
   Genes: cux:CUP3940_0349

13. Molybdenum Cofactor Biosynthesis Protein 1, EC 4.1.99.18
   H2O + GTP => 8-amino-2,12,12-trihydroxy-4,4a,5a,6,9,10,11,11a,12,12a-decahydro-[1,3,2]dioxaphosphinino[4',5':5,6]pyrano[3,2-g]pteridine 2-oxide + PPi + H+  (cytosol)
   Genes: chv:CHELV3228_1504 or vat:B7L28_06430 or scc:Spico_0410

14. 7-carboxy-7-carbaguanine:ammonia ligase (ADP-forming), EC 6.3.4.20
   2-amino-4-oxo-4,7-dihydro-3H-pyrrolo[2,3-d]pyrimidine-5-carboxylate + ATP + NH3 => 7-Cyano-7-deazaguanine + H2O + ADP + Phosphate + H+  (cytosol)
   Genes: cux:CUP3940_1497